Porphyrin and chlorophyll metabolism in Gardnerella vaginalis
Subsystem of 2702.475 (emmamglass/bacterialvaginosis_interactions), a genome-scale metabolic model of Gardnerella vaginalis. It holds 10 reactions and 11 genes.
The model file names no subsystems; reactions are grouped by the subsystem or pathway that their identifiers have in BiGG, VMH, KEGG or MetaCyc, so a group may be only a fragment of its pathway.
Identifiers like pth:PTH_0951 are KEGG genes, often of other species, which seem to stand in for this genome's matching genes.

1. S-Adenosyl-L-Methionine:Cobalt-Precorrin-5B (C1)-Methyltransferase (rxn07587_c), EC 2.1.1.195
   S-Adenosyl-L-methionine + Cobalt-precorrin 5B <-> S-Adenosyl-homocysteine + Cobalt-precorrin 6 + H+  (cytosol)
   Genes: pth:PTH_0951 or fpa:FPR_29210 or fpra:CG447_11805

2. S-adenosyl-L-methionine:precorrin-4 C11 methyltransferase (rxn03514_c), EC 2.1.1.133
   Precorrin 4 + S-Adenosyl-L-methionine <-> Precorrin 5 + S-Adenosyl-homocysteine + H+  (cytosol)
   Genes: metz:METMT2_0447

3. Precorrin-4 C11-Methyltransferase (rxn30072_c), EC 2.1.1.133
   Cobalt-precorrin 4 + S-Adenosyl-L-methionine <-> Cobalt-precorrin 5 + S-Adenosyl-homocysteine  (cytosol)
   Genes: metz:METMT2_0447

4. adenosylcobyric acid synthase (glutamine-hydrolysing) (rxn03540_c), EC 6.3.5.10
   Adenosyl cobyrinate diamide + 4 H2O + 4 ATP + 4 L-Glutamine <-> Adenosylcobyric acid + 4 ADP + 4 Phosphate + 4 L-Glutamate + 4 H+  (cytosol)
   Genes: lgn:ABM34_00760

5. alpha-ribazole 5-phosphate phosphatase (rxn03150_c), EC 3.1.3.73
   alpha-Ribazole 5'-phosphate + H2O -> alpha-Ribazole + Phosphate  (cytosol)
   Genes: cjk:jk0669

6. Anaerobic Cobalt Chelatase (rxn37661_c), EC 4.99.1.3
   Co2+ + Sirohydrochlorin <-> Cobalt-precorrin 2 + 2 H+  (cytosol)
   Genes: kal:KALB_1452

7. Coproporphyrinogen-Iii:S-Adenosyl-L-Methionine Oxidoreductase(Decarboxylating) (rxn32318_c), EC 1.3.98.3, 1.3.99.22
   CoproporphyrinogenIII + 2 S-Adenosyl-L-methionine <-> ProtoporphyrinogenIX + 2 5'-Deoxyadenosine + 2 CO2 + 2 L-Methionine  (cytosol)
   Genes: sth:STH483

8. Protoporphyrinogen Oxidase (rxn20627_c), EC 1.3.3.4
   3 O2 + ProtoporphyrinogenIX <-> 3 H2O2 + Protoporphyrin  (cytosol)

9. Magnesium-protoporphyrin IX chelatase (rxn38539_c), EC 6.6.1.1
   Mg + Protoporphyrin + H2O + ATP <-> Mg-protoporphyrin IX + ADP + Phosphate + 3 H+  (cytosol)
   Genes: mka:MK0192 or ssan:NX02_18490

10. (S)-4-Amino-5-oxopentanoate 4,5-aminomutase (rxn38136_c), EC 5.4.3.8
   L-Glutamate1-semialdehyde <-> 5-Aminolevulinate  (cytosol)
   Genes: ckp:ckrop_1905

Genes: pth:PTH_0951, fpa:FPR_29210, fpra:CG447_11805, mka:MK0192, ssan:NX02_18490, lgn:ABM34_00760, cjk:jk0669, metz:METMT2_0447, kal:KALB_1452, sth:STH483, ckp:ckrop_1905